49688 (SBRG/Pseudomonas_putida_GEMs): Tyrosine, Tryptophan, and Phenylalanine Metabolism
Organism: an organism or community that the file does not name
19 reactions and 25 genes.
The model file names no subsystems; reactions are grouped by the subsystem or pathway that their identifiers have in BiGG, VMH, KEGG or MetaCyc, so a group may be only a fragment of its pathway.

1. 3 deoxy D arabino heptulosonate 7 phosphate synthetase (DDPA), EC 4.1.2.15
   D-Erythrose 4-phosphate + H2O + Phosphoenolpyruvate => 2-Dehydro-3-deoxy-D-arabino-heptonate 7-phosphate + Phosphate  (cytosol)
   Genes: PP_3080 or PP_2324 or PP_1866

2. 3 dehydroquinate synthase (DHQS), EC 4.2.3.4
   2-Dehydro-3-deoxy-D-arabino-heptonate 7-phosphate => 3-Dehydroquinate + Phosphate  (cytosol)
   Genes: PP_5078

3. 3-dehydroquinate dehydratase, irreversible (DHQTi), EC 4.2.1.10
   3-Dehydroquinate => 3-Dehydroshikimate + H2O  (cytosol)
   Genes: PP_2407 or PP_3003

4. shikimate dehydrogenase (SHK3Dr), EC 1.1.1.25
   3-Dehydroshikimate + H+ + NADPH <=> NADP+ + Shikimate  (cytosol)
   Genes: PP_3002 or PP_0074 or PP_2406 or PP_3768

5. shikimate kinase (SHKK), EC 2.7.1.71
   ATP + Shikimate => ADP + H+ + Shikimate 5-phosphate  (cytosol)
   Genes: PP_5079

6. 3 phosphoshikimate 1 carboxyvinyltransferase (PSCVT), EC 2.5.1.19
   Phosphoenolpyruvate + Shikimate 5-phosphate <=> 5-O-(1-Carboxyvinyl)-3-phosphoshikimate + Phosphate  (cytosol)
   Genes: PP_1770

7. chorismate synthase (CHORS), EC 4.2.3.5
   5-O-(1-Carboxyvinyl)-3-phosphoshikimate => Chorismate + Phosphate  (cytosol)
   Genes: PP_1830 or 12633_01392

8. anthranilate synthase (ANS), EC 4.1.3.27
   Chorismate + L-Glutamine => Anthranilate + L-Glutamate + H+ + Pyruvate  (cytosol)
   Genes: PP_0417 and PP_0420

9. anthranilate phosphoribosyltransferase (ANPRT), EC 2.4.2.18
   Anthranilate + 5-Phospho-alpha-D-ribose 1-diphosphate => Diphosphate + N-(5-Phospho-D-ribosyl)anthranilate  (cytosol)
   Genes: PP_0421

10. phosphoribosylanthranilate isomerase irreversible (PRAIi), EC 5.3.1.24
   N-(5-Phospho-D-ribosyl)anthranilate => 1-(2-Carboxyphenylamino)-1-deoxy-D-ribulose 5-phosphate  (cytosol)
   Genes: PP_1995

11. indole 3 glycerol phosphate synthase (IGPS), EC 4.1.1.48
   1-(2-Carboxyphenylamino)-1-deoxy-D-ribulose 5-phosphate + H+ => C'-(3-Indolyl)-glycerol 3-phosphate + CO2 + H2O  (cytosol)
   Genes: PP_0422

12. tryptophan synthase indoleglycerol phosphate (TRPS1), EC 4.2.1.20
   C'-(3-Indolyl)-glycerol 3-phosphate + L-Serine => Glyceraldehyde 3-phosphate + H2O + L-Tryptophan  (cytosol)
   Genes: PP_0082 and PP_0083

13. tryptophan synthase indoleglycerol phosphate (TRPS3), EC 4.2.1.20
   C'-(3-Indolyl)-glycerol 3-phosphate => Glyceraldehyde 3-phosphate + Indole  (cytosol)
   Genes: PP_0082 and PP_0083

14. tryptophan synthase indole (TRPS2), EC 4.2.1.20
   Indole + L-Serine => H2O + L-Tryptophan  (cytosol)
   Genes: PP_0082 and PP_0083

15. phenylalanine transaminase (PHETA1), EC 2.6.1.58
   2-Oxoglutarate + L-Phenylalanine <=> L-Glutamate + Phenylpyruvate  (cytosol)
   Genes: PP_1972 or PP_3590

16. tyrosine transaminase (TYRTA), EC 2.6.1.5
   2-Oxoglutarate + L-Tyrosine <=> 3-(4-Hydroxyphenyl)pyruvate + L-Glutamate  (cytosol)
   Genes: tyrB

17. chorismate mutase (CHORM), EC 5.4.99.5
   Chorismate => Prephenate  (cytosol)
   Genes: PP_1769

18. prephenate dehydrogenase (PPND), EC 1.3.1.12
   NAD+ + Prephenate => 3-(4-Hydroxyphenyl)pyruvate + CO2 + NADH  (cytosol)
   Genes: PP_1770

19. prephenate dehydratase (PPNDH), EC 4.2.1.51
   H+ + Prephenate => CO2 + H2O + Phenylpyruvate  (cytosol)
   Genes: PP_1769